One subsystem of Model Exported from COBRA Toolbox (WalhoutLab/eFPA), a genome-scale metabolic model of an organism or community that the file does not name: 3 reactions and 6 genes.

reaction | equation | compartment | EC | gene rule | PMID
RCC0140 | O2 + 1-Alkyl-2-lyso-sn-glycero-3-phosphocholine + Tetrahydrobiopterin -> H2O + 1-hydroxyalkyl-2-lyso-sn-glycero-3-phosphocholine + 6,7-Dihydrobiopterin | cytoplasm | 1.14.16.5 | agmo-1 | -
RCC0141 | 1-hydroxyalkyl-2-lyso-sn-glycero-3-phosphocholine -> sn-Glycero-3-phosphocholine + Fatty aldehyde | cytoplasm | - | NA | -
RC00631 | Nicotinamide adenine dinucleotide + H2O + Fatty aldehyde <-> 2 H+ + Nicotinamide adenine dinucleotide - reduced + R total 7 | cytoplasm | 1.2.1.3 | alh-2 or alh-4 or alh-11 or alh-12 | -

Subsystem: Degradation of alkylacylglycerolipids